Glycine, serine and threonine metabolism in Escherichia coli O26:H11 str. 11368
Subsystem of Escherichia_23 (cgj-tang/MAMBO_MCMC_run), a genome-scale metabolic model of Escherichia coli O26:H11 str. 11368. It holds 27 reactions and 45 genes.
The model file names no subsystems; reactions are grouped by the subsystem or pathway that their identifiers have in BiGG, VMH, KEGG or MetaCyc, so a group may be only a fragment of its pathway.

1. ATP:L-aspartate 4-phosphotransferase, EC 2.7.2.4
   ATP + L-Aspartate <-> ADP + 4-Phospho-L-aspartate  (cytosol_0)
   Genes: ((fig|573235.3.peg.1) or (fig|573235.3.peg.4768) or (fig|573235.3.peg.5299)) or (fig|573235.3.peg.5229)

2. L-Aspartate-4-semialdehyde:NADP+ oxidoreductase (phosphorylating), EC 1.2.1.11
   NADPH + H+ + 4-Phospho-L-aspartate -> NADP + Phosphate + L-Aspartate4-semialdehyde  (cytosol_0)
   Genes: (fig|573235.3.peg.4634) or (fig|573235.3.peg.4634)

3. L-Homoserine:NAD+ oxidoreductase, EC 1.1.1.3
   NAD + L-Homoserine <-> NADH + H+ + L-Aspartate4-semialdehyde  (cytosol_0)
   Genes: ((fig|573235.3.peg.4768) or (fig|573235.3.peg.1)) or ((fig|573235.3.peg.4768) or (fig|573235.3.peg.1))

4. L-Homoserine:NADP+ oxidoreductase, EC 1.1.1.3
   NADP + L-Homoserine <-> NADPH + H+ + L-Aspartate4-semialdehyde  (cytosol_0)
   Genes: ((fig|573235.3.peg.1) or (fig|573235.3.peg.4768)) or ((fig|573235.3.peg.1) or (fig|573235.3.peg.4768))

5. ATP:(R)-glycerate 3-phosphotransferase, EC 2.7.1.31
   ATP + Glycerate <-> ADP + H+ + 3-Phosphoglycerate  (cytosol_0)
   Genes: (fig|573235.3.peg.556) or ((fig|573235.3.peg.3535) or (fig|573235.3.peg.2401))

6. 3-Phospho-D-glycerate:NAD+ 2-oxidoreductase, EC 1.1.1.95
   NAD + 3-Phosphoglycerate <-> NADH + H+ + 3-Phosphonooxypyruvate  (cytosol_0)
   Genes: (fig|573235.3.peg.3973) or (fig|573235.3.peg.4089)

7. 3-Phosphoserine:2-oxoglutarate aminotransferase, EC 2.6.1.52
   2-Oxoglutarate + phosphoserine <-> L-Glutamate + 3-Phosphonooxypyruvate  (cytosol_0)
   Genes: fig|573235.3.peg.1057

8. Aminoacetone:oxygen oxidoreductase(deaminating)(flavin-containing), EC 1.4.3.21, 1.4.3.4
   H2O + O2 + Aminoacetone -> NH3 + H2O2 + 2-Oxopropanal  (cytosol_0)
   Genes: fig|573235.3.peg.2022

9. ATP:L-homoserine O-phosphotransferase, EC 2.7.1.39
   ATP + L-Homoserine <-> ADP + H+ + O-Phospho-L-homoserine  (cytosol_0)
   Genes: fig|573235.3.peg.2

10. O phospho L homoserine phosphate lyase adding waterL threonine forming, EC 4.2.3.1, 4.2.99.2
   H2O + O-Phospho-L-homoserine -> Phosphate + L-Threonine  (cytosol_0)
   Genes: fig|573235.3.peg.3

11. L threonine ammonia lyase 2 oxobutanoate forming, EC 4.3.1.19
   L-Threonine -> NH3 + 2-Oxobutyrate  (cytosol_0)
   Genes: (fig|573235.3.peg.4322) or (fig|573235.3.peg.4959)

12. L-Threonine:NAD+ oxidoreductase, EC 1.1.1.103
   NAD + L-Threonine <-> NADH + H+ + L-2-Amino-acetoacetate  (cytosol_0)
   Genes: (fig|573235.3.peg.5131) or (fig|573235.3.peg.5131)

13. Acetyl CoA glycine C acetyltransferase, EC 2.3.1.29
   Acetyl-CoA + Glycine <-> CoA + L-2-Amino-acetoacetate  (cytosol_0)
   Genes: fig|573235.3.peg.5130

14. L threonine acetaldehyde lyase glycine forming, EC 4.1.2.5
   L-Threonine <-> Glycine + Acetaldehyde  (cytosol_0)
   Genes: fig|573235.3.peg.1018

15. 5,10-Methylenetetrahydrofolate:glycine hydroxymethyltransferase, EC 2.1.2.1
   H2O + Glycine + 5-10-Methylenetetrahydrofolate <-> L-Serine + Tetrahydrofolate  (cytosol_0)
   Genes: (fig|573235.3.peg.3668) or (fig|573235.3.peg.3312)

16. L-serine ammonia-lyase, EC 4.2.1.13, 4.3.1.17, 4.3.1.19
   L-Serine -> NH3 + Pyruvate  (cytosol_0)
   Genes: ((fig|573235.3.peg.4317) or (fig|573235.3.peg.2627) or (fig|573235.3.peg.3956)) and ((fig|573235.3.peg.3956) or (fig|573235.3.peg.2627) or (fig|573235.3.peg.4317))

17. L serine hydro lyase adding 1 C indol 3 ylglycerol 3 phosphate L tryptophan and glyceraldehyde 3 phosphate forming, EC 4.2.1.20
   L-Serine + Indoleglycerol phosphate -> H2O + L-Tryptophan + Glyceraldehyde3-phosphate  (cytosol_0)
   Genes: ((fig|573235.3.peg.1853) and (fig|573235.3.peg.1854)) or (fig|573235.3.peg.400)

18. S aminomethyldihydrolipoylprotein 6S tetrahydrofolate aminomethyltransferase ammonia forming, EC 2.1.2.10
   Tetrahydrofolate + S-Aminomethyldihydrolipoylprotein -> NH3 + 5-10-Methylenetetrahydrofolate + Dihydrolipolprotein  (cytosol_0)
   Genes: ((fig|573235.3.peg.4080) and (fig|573235.3.peg.4081)) or (fig|573235.3.peg.3614)

19. dihydrolipoylprotein:NAD+ oxidoreductase, EC 1.8.1.4
   NAD + Dihydrolipolprotein <-> NADH + H+ + Lipoylprotein  (cytosol_0)
   Genes: (fig|573235.3.peg.120) or ((fig|573235.3.peg.4079) and (fig|573235.3.peg.4080)) or unknown genes and (fig|573235.3.peg.4080))

20. glycine lipoylprotein oxidoreductase decarboxylating and acceptor aminomethylating, EC 1.4.4.2
   Glycine + H+ + Lipoylprotein -> CO2 + S-Aminomethyldihydrolipoylprotein  (cytosol_0)
   Genes: fig|573235.3.peg.4079

21. L-Arginine:glycine amidinotransferase, EC 2.1.4.1
   Glycine + L-Arginine <-> Ornithine + Glycocyamine  (cytosol_0)
   Genes: (fig|573235.3.peg.3571) or (fig|573235.3.peg.970) or (fig|573235.3.peg.5216) or (fig|573235.3.peg.7)

22. O phospho L serine phosphohydrolase, EC 3.1.3.3
   H2O + phosphoserine -> Phosphate + L-Serine  (cytosol_0)
   Genes: fig|573235.3.peg.5791

23. rxn12191, EC 1.1.1.-, 1.1.1.1
   NADP + Choline <-> NADPH + H+ + Betaine aldehyde  (cytosol_0)
   Genes: (fig|573235.3.peg.1783) or (fig|573235.3.peg.5164) or (fig|573235.3.peg.360) or (fig|573235.3.peg.5616) or (fig|573235.3.peg.2110)

24. p-cumic alcohol:NAD+ oxidoreductase, EC 1.2.1.8
   H2O + NAD + Betaine aldehyde -> NADH + 2 H+ + BET  (cytosol_0)
   Genes: fig|573235.3.peg.342

25. p-Cumic alcohol:NADP+ oxidoreductase, EC 1.2.1.8
   H2O + NADP + Betaine aldehyde -> NADPH + 2 H+ + BET  (cytosol_0)
   Genes: fig|573235.3.peg.342

26. choline dehydrogenase, EC 1.1.1.1
   NAD + Choline <-> NADH + H+ + Betaine aldehyde  (cytosol_0)
   Genes: (fig|573235.3.peg.341) or ((fig|573235.3.peg.5616) or (fig|573235.3.peg.360) or (fig|573235.3.peg.2110) or (fig|573235.3.peg.1783) or (fig|573235.3.peg.5164))

27. D-serine ammonia-lyase, EC 4.3.1.18
   D-Serine -> NH3 + Pyruvate  (cytosol_0)
   Genes: fig|573235.3.peg.3488